Exchange and demand reactions in an organism or community that the file does not name
Subsystem of SRR9274718.asm1 (Gibbons-Lab/2021_microbiome_course_data), a genome-scale metabolic model of an organism or community that the file does not name. It holds 252 reactions.

Boundary reactions, cytosol, leaves the system: 2-Octaprenyl-6-hydroxyphenol; P-Cresol; Lipoate (protein bound).

Boundary reactions, extracellular space, both ways: (R)-Propane-1,2-diol; (S)-Propane-1,2-diol; 1,4-alpha-D-glucan; 2,5-diketo-D-gluconate; 2-Dehydro-D-gluconate; 2 Hydroxymethyl phenol; N 2 methyl 3 5 dinitrophenyl 4 methyl 3 5 dinitroaniline; 2 methylpropanoic acid; 2-Phosphoglycolate; 3,4-Dihydroxybenzoate; N N bis 3 5 dinitrotolyl amine; 3 AMP; 3 CMP; Guanosine 3 phosphate; 3 methylbutanoic acid; 3 UMP; 4-Aminobutanoate; 4-Amino-5-hydroxymethyl-2-methylpyrimidine; 4-Hydroxy-benzyl alcohol; 4-Hydroxybenzoate; Trans 4 Hydroxy L proline; 5-Dehydro-D-gluconate; 5'-deoxyribose; 5-Methylthio-5-deoxy-D-ribulose 1-phosphate; L-alanine-L-glutamate; Alpha L Arabinan; L-Cysteate; 3 Hydroxy 4Z decenic acid; 3 hydroxyoctanoic acid; D-Arabitol; L Arabinitol; Acetoacetate; Acetaldehyde; N-Acetyl-D-glucosamine; N-Acetyl-D-mannosamine; N-Acetylneuraminate; R Acetoin; Acetamide; Adenine; 2-Oxoglutarate; Beta-Alanine; Ala L asp L; Ala L glu L; D-Alanine; L-Alanine; AMP; N-Acetyl-D-glucosamine(anhydrous)N-Acetylmuramic acid; L-Arabinose; Alpha-L-Arabinan (3 subunits); Arbutin; L-Arginine; L-Ascorbate; L-Asparagine; L-Aspartate; Biotin; Benzoate; Calcium; L-Carnosine; Cellobiose; Cys Gly; Choline; Choline sulfate; N,N'-diacetylchitobiose; Citrate; Chloride; CMP; CO2; Carbon monoxide; Co2+; Creatine cytosol; L-Carnitine; Cytosine; Copper; L-Cysteine; Cytidine; Deoxycytidine; Dextrin; 4,5-dihydroxy-2,3-pentanedione; Diacetyl; Deoxyribose; 1-deoxy-D-xylulose; Enterochelin; Ethanolamine; Fe2+; Iron (Fe3+); Fe(III)dicitrate; Ferrypyoverdine P putida KT2440 specific; Fe-enterobactin; Folate; D-Fructose; L-fuculose; D-Glucose 1-phosphate; Sn-Glycero-3-phosphocholine; Sn-Glycero-3-phosphoethanolamine; Glycerophosphoglycerol; Sn-Glycero-3-phospho-1-inositol; Glycerophosphoserine; Beta D-Galactose; D-Galactose; Galactomannan(n=4 repeat units mannose, alpha-1,4 man); Galactomannan(n=6 repeat units mannose, alpha-1,4 man); Galactitol; D-Glucosamine; Glycolaldehyde; D-Glucose; Alpha D-glucose; Glucomannan (n=4 repeat units, glc beta-1,4 man); Glucomannan (n=6 repeat units, glc beta-1,4 man); D Gluconate; D-Gluconate; L-Glutamine; L-Glutamate; Beta-1,3/1,4-glucan (Barley, n=4, Glc beta1->3,4 Glc); Beta-1,3/1,4-glucan (Barley, n=6, Glc beta1->3,4 Glc); Glutarate; Gly asn L; Gly asp L; Glycine; Gly glu L; Gly pro L C7H12N2O3; D-Glyceraldehyde; Glycine betaine; Glycerol 2-phosphate; Glycerol 3-phosphate; Glycerol; Glycolate; GMP; Guanosine; Reduced glutathione; Guanine; Hydrogen; H2O; Hydrogen sulfide; H+; L-Histidine; Hydroquinone; Hexanoate (n-C6:0); Hypoxanthine; Isobutanol; L-Idonate; L-Isoleucine; Myo-Inositol; Iron bound extracellular staphyloferrin A; Iron bound extracellular staphyloferrin B; Potassium; Lactose; L-Leucine; Lipoate; Laminaribiose; L-Lysine.

Boundary reactions, extracellular space, both ways: D-Malate; L-Malate; Maltose; Maltoheptaose; Maltohexaose; Maltotriose; Maltotetraose; D-Mannose; Mannobiose (beta-1,4); Mannotriose (beta-1,4); Mannotetraose; Melibiose; Methanol; Met L ala L C8H16N2O3S; D-Methionine; L-Methionine; L methionine R oxide; L Methionine S oxide; L-methionine-R-sulfoxide; L-Methionine Sulfoxide; Magnesium; S-Methyl-L-methionine; Manganese; D-Mannitol 1-phosphate; D-Mannitol; Molybdate; Methanesulfonate; Ammonium; Nitrite; Nitrate; O2; Octadecenoate (n-C18:1); Ornithine; Phenylacetaldehyde; Phenylethyl alcohol; Phenethylamine; L-Phenylalanine; Protoheme; Phosphate; (R)-Pantothenate; Propionate (n-C3:0); Propanoyl phosphate; Diphosphate; Phosphonate; L-Proline; Proline-histidine-glutamine tripeptide; O-Phospho-L-serine; Putrescine; Pyoverdine P putida specific; Alpha-D-Ribose 5-phosphate; Raffinose; Ribitol; D-Ribose; Riboflavin C17H20N4O6; L-Rhamnose; Sulfur; Salmochelin-S4; Salmochelin-S4-Fe-III; Salicin; D-Sorbitol; Selenate; D-Serine; L-Serine; Serine-glutamine-glycine tripeptide; Shikimate; Selenite; Sulfite; Sulfate; Spermidine; Starch; Staphyloferrin A; Staphyloferrin B; Succinate; Sucrose; L-tartrate; Taurine; Tetrathionate; Thiamin; L-Threonine; L-Threonine O-3-phosphate; 2 4 6 Trinitrotoluene; Trehalose; L-Tryptophan; Thiosulfate; L-Tyrosine; Undecaprenyl diphosphate; Undecaprenyl phosphate; UMP; Uracil; Urate; Urea; Uridine; L-Valine; Xanthine; Xylotriose; D-Xylose; Xylan (4 backbone units, 1 glcur side chain); Xylobiose; Zinc.